Organism: Homo sapiens

Pathways:
De Novo Triacylglycerol Biosynthesis TG(22:0/a-21:0/17:0) (SMP36427); De Novo Triacylglycerol Biosynthesis TG(22:0/a-21:0/18:0) (SMP36428); De Novo Triacylglycerol Biosynthesis TG(22:0/a-21:0/19:0) (SMP36429); De Novo Triacylglycerol Biosynthesis TG(22:0/a-21:0/20:0) (SMP36430); De Novo Triacylglycerol Biosynthesis TG(22:0/a-21:0/21:0) (SMP36431); De Novo Triacylglycerol Biosynthesis TG(22:0/a-21:0/8:0) (SMP36432); De Novo Triacylglycerol Biosynthesis TG(22:0/a-21:0/a-13:0) (SMP36433); De Novo Triacylglycerol Biosynthesis TG(22:0/a-21:0/a-15:0) (SMP36434); De Novo Triacylglycerol Biosynthesis TG(22:0/a-21:0/a-17:0) (SMP36435); De Novo Triacylglycerol Biosynthesis TG(22:0/a-21:0/a-21:0) (SMP36436); De Novo Triacylglycerol Biosynthesis TG(22:0/a-21:0/a-25:0) (SMP36437); De Novo Triacylglycerol Biosynthesis TG(22:0/a-21:0/i-12:0) (SMP36438); De Novo Triacylglycerol Biosynthesis TG(22:0/a-21:0/i-13:0) (SMP36439); De Novo Triacylglycerol Biosynthesis TG(22:0/a-21:0/i-14:0) (SMP36440); De Novo Triacylglycerol Biosynthesis TG(22:0/a-21:0/i-15:0) (SMP36441); De Novo Triacylglycerol Biosynthesis TG(22:0/a-21:0/i-16:0) (SMP36442); De Novo Triacylglycerol Biosynthesis TG(22:0/a-21:0/i-17:0) (SMP36443); De Novo Triacylglycerol Biosynthesis TG(22:0/a-21:0/i-18:0) (SMP36444); De Novo Triacylglycerol Biosynthesis TG(22:0/a-21:0/i-19:0) (SMP36445); De Novo Triacylglycerol Biosynthesis TG(22:0/a-21:0/i-20:0) (SMP36446); De Novo Triacylglycerol Biosynthesis TG(22:0/a-21:0/i-21:0) (SMP36447); De Novo Triacylglycerol Biosynthesis TG(22:0/a-21:0/i-22:0) (SMP36448); De Novo Triacylglycerol Biosynthesis TG(22:0/a-21:0/i-24:0) (SMP36449); De Novo Triacylglycerol Biosynthesis TG(22:0/a-25:0/10:0) (SMP36450); De Novo Triacylglycerol Biosynthesis TG(22:0/a-25:0/12:0) (SMP36451); De Novo Triacylglycerol Biosynthesis TG(22:0/a-25:0/13:0) (SMP36452); De Novo Triacylglycerol Biosynthesis TG(22:0/a-25:0/14:0) (SMP36453); De Novo Triacylglycerol Biosynthesis TG(22:0/a-25:0/15:0) (SMP36454); De Novo Triacylglycerol Biosynthesis TG(22:0/a-25:0/16:0) (SMP36455); De Novo Triacylglycerol Biosynthesis TG(22:0/a-25:0/17:0) (SMP36456); De Novo Triacylglycerol Biosynthesis TG(22:0/a-25:0/18:0) (SMP36457); De Novo Triacylglycerol Biosynthesis TG(22:0/a-25:0/19:0) (SMP36458); De Novo Triacylglycerol Biosynthesis TG(22:0/a-25:0/20:0) (SMP36459); De Novo Triacylglycerol Biosynthesis TG(22:0/a-25:0/21:0) (SMP36460); De Novo Triacylglycerol Biosynthesis TG(22:0/a-25:0/8:0) (SMP36461); De Novo Triacylglycerol Biosynthesis TG(22:0/a-25:0/a-13:0) (SMP36462); De Novo Triacylglycerol Biosynthesis TG(22:0/a-25:0/a-15:0) (SMP36463); De Novo Triacylglycerol Biosynthesis TG(22:0/a-25:0/a-17:0) (SMP36464); De Novo Triacylglycerol Biosynthesis TG(22:0/a-25:0/a-21:0) (SMP36465); De Novo Triacylglycerol Biosynthesis TG(22:0/a-25:0/a-25:0) (SMP36466); De Novo Triacylglycerol Biosynthesis TG(22:0/a-25:0/i-12:0) (SMP36467); De Novo Triacylglycerol Biosynthesis TG(22:0/a-25:0/i-13:0) (SMP36468); De Novo Triacylglycerol Biosynthesis TG(22:0/a-25:0/i-14:0) (SMP36469); De Novo Triacylglycerol Biosynthesis TG(22:0/a-25:0/i-15:0) (SMP36470); De Novo Triacylglycerol Biosynthesis TG(22:0/a-25:0/i-16:0) (SMP36471); De Novo Triacylglycerol Biosynthesis TG(22:0/a-25:0/i-17:0) (SMP36472); De Novo Triacylglycerol Biosynthesis TG(22:0/a-25:0/i-18:0) (SMP36473); De Novo Triacylglycerol Biosynthesis TG(22:0/a-25:0/i-19:0) (SMP36474); De Novo Triacylglycerol Biosynthesis TG(22:0/a-25:0/i-20:0) (SMP36475); De Novo Triacylglycerol Biosynthesis TG(22:0/a-25:0/i-21:0) (SMP36476); De Novo Triacylglycerol Biosynthesis TG(22:0/a-25:0/i-22:0) (SMP36477); De Novo Triacylglycerol Biosynthesis TG(22:0/a-25:0/i-24:0) (SMP36478); De Novo Triacylglycerol Biosynthesis TG(22:0/i-12:0/10:0) (SMP36479); De Novo Triacylglycerol Biosynthesis TG(22:0/i-12:0/12:0) (SMP36480); De Novo Triacylglycerol Biosynthesis TG(22:0/i-12:0/13:0) (SMP36481); De Novo Triacylglycerol Biosynthesis TG(22:0/i-12:0/14:0) (SMP36482); De Novo Triacylglycerol Biosynthesis TG(22:0/i-12:0/15:0) (SMP36483); De Novo Triacylglycerol Biosynthesis TG(22:0/i-12:0/16:0) (SMP36484); De Novo Triacylglycerol Biosynthesis TG(22:0/i-12:0/17:0) (SMP36485); De Novo Triacylglycerol Biosynthesis TG(22:0/i-12:0/18:0) (SMP36486); De Novo Triacylglycerol Biosynthesis TG(22:0/i-12:0/19:0) (SMP36487); De Novo Triacylglycerol Biosynthesis TG(22:0/i-12:0/20:0) (SMP36488); De Novo Triacylglycerol Biosynthesis TG(22:0/i-12:0/21:0) (SMP36489); De Novo Triacylglycerol Biosynthesis TG(22:0/i-12:0/8:0) (SMP36490); De Novo Triacylglycerol Biosynthesis TG(22:0/i-12:0/a-13:0) (SMP36491); De Novo Triacylglycerol Biosynthesis TG(22:0/i-12:0/a-15:0) (SMP36492); De Novo Triacylglycerol Biosynthesis TG(22:0/i-12:0/a-17:0) (SMP36493); De Novo Triacylglycerol Biosynthesis TG(22:0/i-12:0/a-21:0) (SMP36494); De Novo Triacylglycerol Biosynthesis TG(22:0/i-12:0/a-25:0) (SMP36495); De Novo Triacylglycerol Biosynthesis TG(22:0/i-12:0/i-12:0) (SMP36496); De Novo Triacylglycerol Biosynthesis TG(22:0/i-12:0/i-13:0) (SMP36497); De Novo Triacylglycerol Biosynthesis TG(22:0/i-12:0/i-14:0) (SMP36498); De Novo Triacylglycerol Biosynthesis TG(22:0/i-12:0/i-15:0) (SMP36499); De Novo Triacylglycerol Biosynthesis TG(22:0/i-12:0/i-16:0) (SMP36500); De Novo Triacylglycerol Biosynthesis TG(22:0/i-12:0/i-17:0) (SMP36501); De Novo Triacylglycerol Biosynthesis TG(22:0/i-12:0/i-18:0) (SMP36502); De Novo Triacylglycerol Biosynthesis TG(22:0/i-12:0/i-19:0) (SMP36503); De Novo Triacylglycerol Biosynthesis TG(22:0/i-12:0/i-20:0) (SMP36504); De Novo Triacylglycerol Biosynthesis TG(22:0/i-12:0/i-21:0) (SMP36505); De Novo Triacylglycerol Biosynthesis TG(22:0/i-12:0/i-22:0) (SMP36506); De Novo Triacylglycerol Biosynthesis TG(22:0/i-12:0/i-24:0) (SMP36507); De Novo Triacylglycerol Biosynthesis TG(22:0/i-13:0/10:0) (SMP36508); De Novo Triacylglycerol Biosynthesis TG(22:0/i-13:0/12:0) (SMP36509); De Novo Triacylglycerol Biosynthesis TG(22:0/i-13:0/13:0) (SMP36510); De Novo Triacylglycerol Biosynthesis TG(22:0/i-13:0/14:0) (SMP36511); De Novo Triacylglycerol Biosynthesis TG(22:0/i-13:0/15:0) (SMP36512); De Novo Triacylglycerol Biosynthesis TG(22:0/i-13:0/16:0) (SMP36513); De Novo Triacylglycerol Biosynthesis TG(22:0/i-13:0/17:0) (SMP36514); De Novo Triacylglycerol Biosynthesis TG(22:0/i-13:0/18:0) (SMP36515); De Novo Triacylglycerol Biosynthesis TG(22:0/i-13:0/19:0) (SMP36516); De Novo Triacylglycerol Biosynthesis TG(22:0/i-13:0/20:0) (SMP36517); De Novo Triacylglycerol Biosynthesis TG(22:0/i-13:0/21:0) (SMP36518); De Novo Triacylglycerol Biosynthesis TG(22:0/i-13:0/8:0) (SMP36519); De Novo Triacylglycerol Biosynthesis TG(22:0/i-13:0/a-13:0) (SMP36520); De Novo Triacylglycerol Biosynthesis TG(22:0/i-13:0/a-15:0) (SMP36521); De Novo Triacylglycerol Biosynthesis TG(22:0/i-13:0/a-17:0) (SMP36522); De Novo Triacylglycerol Biosynthesis TG(22:0/i-13:0/a-21:0) (SMP36523); De Novo Triacylglycerol Biosynthesis TG(22:0/i-13:0/a-25:0) (SMP36524); De Novo Triacylglycerol Biosynthesis TG(22:0/i-13:0/i-12:0) (SMP36525); De Novo Triacylglycerol Biosynthesis TG(22:0/i-13:0/i-13:0) (SMP36526); De Novo Triacylglycerol Biosynthesis TG(22:0/i-13:0/i-14:0) (SMP36527); De Novo Triacylglycerol Biosynthesis TG(22:0/i-13:0/i-15:0) (SMP36528); De Novo Triacylglycerol Biosynthesis TG(22:0/i-13:0/i-16:0) (SMP36529); De Novo Triacylglycerol Biosynthesis TG(22:0/i-13:0/i-17:0) (SMP36530); De Novo Triacylglycerol Biosynthesis TG(22:0/i-13:0/i-18:0) (SMP36531); De Novo Triacylglycerol Biosynthesis TG(22:0/i-13:0/i-19:0) (SMP36532); De Novo Triacylglycerol Biosynthesis TG(22:0/i-13:0/i-20:0) (SMP36533); De Novo Triacylglycerol Biosynthesis TG(22:0/i-13:0/i-21:0) (SMP36534); De Novo Triacylglycerol Biosynthesis TG(22:0/i-13:0/i-22:0) (SMP36535); De Novo Triacylglycerol Biosynthesis TG(22:0/i-13:0/i-24:0) (SMP36536); De Novo Triacylglycerol Biosynthesis TG(22:0/i-14:0/10:0) (SMP36537); De Novo Triacylglycerol Biosynthesis TG(22:0/i-14:0/12:0) (SMP36538); De Novo Triacylglycerol Biosynthesis TG(22:0/i-14:0/13:0) (SMP36539); De Novo Triacylglycerol Biosynthesis TG(22:0/i-14:0/14:0) (SMP36540); De Novo Triacylglycerol Biosynthesis TG(22:0/i-14:0/15:0) (SMP36541); De Novo Triacylglycerol Biosynthesis TG(22:0/i-14:0/16:0) (SMP36542); De Novo Triacylglycerol Biosynthesis TG(22:0/i-14:0/17:0) (SMP36543); De Novo Triacylglycerol Biosynthesis TG(22:0/i-14:0/18:0) (SMP36544); De Novo Triacylglycerol Biosynthesis TG(22:0/i-14:0/19:0) (SMP36545); De Novo Triacylglycerol Biosynthesis TG(22:0/i-14:0/20:0) (SMP36546); De Novo Triacylglycerol Biosynthesis TG(22:0/i-14:0/21:0) (SMP36547); De Novo Triacylglycerol Biosynthesis TG(22:0/i-14:0/8:0) (SMP36548); De Novo Triacylglycerol Biosynthesis TG(22:0/i-14:0/a-13:0) (SMP36549); De Novo Triacylglycerol Biosynthesis TG(22:0/i-14:0/a-15:0) (SMP36550); De Novo Triacylglycerol Biosynthesis TG(22:0/i-14:0/a-17:0) (SMP36551); De Novo Triacylglycerol Biosynthesis TG(22:0/i-14:0/a-21:0) (SMP36552); De Novo Triacylglycerol Biosynthesis TG(22:0/i-14:0/a-25:0) (SMP36553); De Novo Triacylglycerol Biosynthesis TG(22:0/i-14:0/i-12:0) (SMP36554); De Novo Triacylglycerol Biosynthesis TG(22:0/i-14:0/i-13:0) (SMP36555); De Novo Triacylglycerol Biosynthesis TG(22:0/i-14:0/i-14:0) (SMP36556); De Novo Triacylglycerol Biosynthesis TG(22:0/i-14:0/i-15:0) (SMP36557); De Novo Triacylglycerol Biosynthesis TG(22:0/i-14:0/i-16:0) (SMP36558); De Novo Triacylglycerol Biosynthesis TG(22:0/i-14:0/i-17:0) (SMP36559); De Novo Triacylglycerol Biosynthesis TG(22:0/i-14:0/i-18:0) (SMP36560); De Novo Triacylglycerol Biosynthesis TG(22:0/i-14:0/i-19:0) (SMP36561); De Novo Triacylglycerol Biosynthesis TG(22:0/i-14:0/i-20:0) (SMP36562); De Novo Triacylglycerol Biosynthesis TG(22:0/i-14:0/i-21:0) (SMP36563); De Novo Triacylglycerol Biosynthesis TG(22:0/i-14:0/i-22:0) (SMP36564); De Novo Triacylglycerol Biosynthesis TG(22:0/i-14:0/i-24:0) (SMP36565); De Novo Triacylglycerol Biosynthesis TG(22:0/i-15:0/10:0) (SMP36566); De Novo Triacylglycerol Biosynthesis TG(22:0/i-15:0/12:0) (SMP36567); De Novo Triacylglycerol Biosynthesis TG(22:0/i-15:0/13:0) (SMP36568); De Novo Triacylglycerol Biosynthesis TG(22:0/i-15:0/14:0) (SMP36569); De Novo Triacylglycerol Biosynthesis TG(22:0/i-15:0/15:0) (SMP36570); De Novo Triacylglycerol Biosynthesis TG(22:0/i-15:0/16:0) (SMP36571); De Novo Triacylglycerol Biosynthesis TG(22:0/i-15:0/17:0) (SMP36572); De Novo Triacylglycerol Biosynthesis TG(22:0/i-15:0/18:0) (SMP36573); De Novo Triacylglycerol Biosynthesis TG(22:0/i-15:0/19:0) (SMP36574); De Novo Triacylglycerol Biosynthesis TG(22:0/i-15:0/20:0) (SMP36575); De Novo Triacylglycerol Biosynthesis TG(22:0/i-15:0/21:0) (SMP36576); De Novo Triacylglycerol Biosynthesis TG(22:0/i-15:0/8:0) (SMP36577); De Novo Triacylglycerol Biosynthesis TG(22:0/i-15:0/a-13:0) (SMP36578); De Novo Triacylglycerol Biosynthesis TG(22:0/i-15:0/a-15:0) (SMP36579); De Novo Triacylglycerol Biosynthesis TG(22:0/i-15:0/a-17:0) (SMP36580); De Novo Triacylglycerol Biosynthesis TG(22:0/i-15:0/a-21:0) (SMP36581); De Novo Triacylglycerol Biosynthesis TG(22:0/i-15:0/a-25:0) (SMP36582); De Novo Triacylglycerol Biosynthesis TG(22:0/i-15:0/i-12:0) (SMP36583); De Novo Triacylglycerol Biosynthesis TG(22:0/i-15:0/i-13:0) (SMP36584); De Novo Triacylglycerol Biosynthesis TG(22:0/i-15:0/i-14:0) (SMP36585); De Novo Triacylglycerol Biosynthesis TG(22:0/i-15:0/i-15:0) (SMP36586); De Novo Triacylglycerol Biosynthesis TG(22:0/i-15:0/i-16:0) (SMP36587); De Novo Triacylglycerol Biosynthesis TG(22:0/i-15:0/i-17:0) (SMP36588); De Novo Triacylglycerol Biosynthesis TG(22:0/i-15:0/i-18:0) (SMP36589); De Novo Triacylglycerol Biosynthesis TG(22:0/i-15:0/i-19:0) (SMP36590); De Novo Triacylglycerol Biosynthesis TG(22:0/i-15:0/i-20:0) (SMP36591); De Novo Triacylglycerol Biosynthesis TG(22:0/i-15:0/i-21:0) (SMP36592); De Novo Triacylglycerol Biosynthesis TG(22:0/i-15:0/i-22:0) (SMP36593); De Novo Triacylglycerol Biosynthesis TG(22:0/i-15:0/i-24:0) (SMP36594); De Novo Triacylglycerol Biosynthesis TG(22:0/i-16:0/10:0) (SMP36595); De Novo Triacylglycerol Biosynthesis TG(22:0/i-16:0/12:0) (SMP36596); De Novo Triacylglycerol Biosynthesis TG(22:0/i-16:0/13:0) (SMP36597); De Novo Triacylglycerol Biosynthesis TG(22:0/i-16:0/14:0) (SMP36598); De Novo Triacylglycerol Biosynthesis TG(22:0/i-16:0/15:0) (SMP36599); De Novo Triacylglycerol Biosynthesis TG(22:0/i-16:0/16:0) (SMP36600); De Novo Triacylglycerol Biosynthesis TG(22:0/i-16:0/17:0) (SMP36601); De Novo Triacylglycerol Biosynthesis TG(22:0/i-16:0/18:0) (SMP36602); De Novo Triacylglycerol Biosynthesis TG(22:0/i-16:0/19:0) (SMP36603); De Novo Triacylglycerol Biosynthesis TG(22:0/i-16:0/20:0) (SMP36604); De Novo Triacylglycerol Biosynthesis TG(22:0/i-16:0/21:0) (SMP36605); De Novo Triacylglycerol Biosynthesis TG(22:0/i-16:0/8:0) (SMP36606); De Novo Triacylglycerol Biosynthesis TG(22:0/i-16:0/a-13:0) (SMP36607); De Novo Triacylglycerol Biosynthesis TG(22:0/i-16:0/a-15:0) (SMP36608); De Novo Triacylglycerol Biosynthesis TG(22:0/i-16:0/a-17:0) (SMP36609); De Novo Triacylglycerol Biosynthesis TG(22:0/i-16:0/a-21:0) (SMP36610); De Novo Triacylglycerol Biosynthesis TG(22:0/i-16:0/a-25:0) (SMP36611); De Novo Triacylglycerol Biosynthesis TG(22:0/i-16:0/i-12:0) (SMP36612); De Novo Triacylglycerol Biosynthesis TG(22:0/i-16:0/i-13:0) (SMP36613); De Novo Triacylglycerol Biosynthesis TG(22:0/i-16:0/i-14:0) (SMP36614); De Novo Triacylglycerol Biosynthesis TG(22:0/i-16:0/i-15:0) (SMP36615); De Novo Triacylglycerol Biosynthesis TG(22:0/i-16:0/i-16:0) (SMP36616); De Novo Triacylglycerol Biosynthesis TG(22:0/i-16:0/i-17:0) (SMP36617); De Novo Triacylglycerol Biosynthesis TG(22:0/i-16:0/i-18:0) (SMP36618); De Novo Triacylglycerol Biosynthesis TG(22:0/i-16:0/i-19:0) (SMP36619); De Novo Triacylglycerol Biosynthesis TG(22:0/i-16:0/i-20:0) (SMP36620); De Novo Triacylglycerol Biosynthesis TG(22:0/i-16:0/i-21:0) (SMP36621); De Novo Triacylglycerol Biosynthesis TG(22:0/i-16:0/i-22:0) (SMP36622); De Novo Triacylglycerol Biosynthesis TG(22:0/i-16:0/i-24:0) (SMP36623); De Novo Triacylglycerol Biosynthesis TG(22:0/i-17:0/10:0) (SMP36624); De Novo Triacylglycerol Biosynthesis TG(22:0/i-17:0/12:0) (SMP36625); De Novo Triacylglycerol Biosynthesis TG(22:0/i-17:0/13:0) (SMP36626); De Novo Triacylglycerol Biosynthesis TG(22:0/i-17:0/14:0) (SMP36627); De Novo Triacylglycerol Biosynthesis TG(22:0/i-17:0/15:0) (SMP36628); De Novo Triacylglycerol Biosynthesis TG(22:0/i-17:0/16:0) (SMP36629); De Novo Triacylglycerol Biosynthesis TG(22:0/i-17:0/17:0) (SMP36630); De Novo Triacylglycerol Biosynthesis TG(22:0/i-17:0/18:0) (SMP36631); De Novo Triacylglycerol Biosynthesis TG(22:0/i-17:0/19:0) (SMP36632); De Novo Triacylglycerol Biosynthesis TG(22:0/i-17:0/20:0) (SMP36633); De Novo Triacylglycerol Biosynthesis TG(22:0/i-17:0/21:0) (SMP36634); De Novo Triacylglycerol Biosynthesis TG(22:0/i-17:0/8:0) (SMP36635); De Novo Triacylglycerol Biosynthesis TG(22:0/i-17:0/a-13:0) (SMP36636); De Novo Triacylglycerol Biosynthesis TG(22:0/i-17:0/a-15:0) (SMP36637); De Novo Triacylglycerol Biosynthesis TG(22:0/i-17:0/a-17:0) (SMP36638); De Novo Triacylglycerol Biosynthesis TG(22:0/i-17:0/a-21:0) (SMP36639); De Novo Triacylglycerol Biosynthesis TG(22:0/i-17:0/a-25:0) (SMP36640); De Novo Triacylglycerol Biosynthesis TG(22:0/i-17:0/i-12:0) (SMP36641); De Novo Triacylglycerol Biosynthesis TG(22:0/i-17:0/i-13:0) (SMP36642); De Novo Triacylglycerol Biosynthesis TG(22:0/i-17:0/i-14:0) (SMP36643); De Novo Triacylglycerol Biosynthesis TG(22:0/i-17:0/i-15:0) (SMP36644); De Novo Triacylglycerol Biosynthesis TG(22:0/i-17:0/i-16:0) (SMP36645); De Novo Triacylglycerol Biosynthesis TG(22:0/i-17:0/i-17:0) (SMP36646); De Novo Triacylglycerol Biosynthesis TG(22:0/i-17:0/i-18:0) (SMP36647); De Novo Triacylglycerol Biosynthesis TG(22:0/i-17:0/i-19:0) (SMP36648); De Novo Triacylglycerol Biosynthesis TG(22:0/i-17:0/i-20:0) (SMP36649); De Novo Triacylglycerol Biosynthesis TG(22:0/i-17:0/i-21:0) (SMP36650); De Novo Triacylglycerol Biosynthesis TG(22:0/i-17:0/i-22:0) (SMP36651); De Novo Triacylglycerol Biosynthesis TG(22:0/i-17:0/i-24:0) (SMP36652); De Novo Triacylglycerol Biosynthesis TG(22:0/i-18:0/10:0) (SMP36653); De Novo Triacylglycerol Biosynthesis TG(22:0/i-18:0/12:0) (SMP36654); De Novo Triacylglycerol Biosynthesis TG(22:0/i-18:0/13:0) (SMP36655); De Novo Triacylglycerol Biosynthesis TG(22:0/i-18:0/14:0) (SMP36656); De Novo Triacylglycerol Biosynthesis TG(22:0/i-18:0/15:0) (SMP36657); De Novo Triacylglycerol Biosynthesis TG(22:0/i-18:0/16:0) (SMP36658); De Novo Triacylglycerol Biosynthesis TG(22:0/i-18:0/17:0) (SMP36659); De Novo Triacylglycerol Biosynthesis TG(22:0/i-18:0/18:0) (SMP36660); De Novo Triacylglycerol Biosynthesis TG(22:0/i-18:0/19:0) (SMP36661); De Novo Triacylglycerol Biosynthesis TG(22:0/i-18:0/20:0) (SMP36662); De Novo Triacylglycerol Biosynthesis TG(22:0/i-18:0/21:0) (SMP36663); De Novo Triacylglycerol Biosynthesis TG(22:0/i-18:0/8:0) (SMP36664); De Novo Triacylglycerol Biosynthesis TG(22:0/i-18:0/a-13:0) (SMP36665); De Novo Triacylglycerol Biosynthesis TG(22:0/i-18:0/a-15:0) (SMP36666); De Novo Triacylglycerol Biosynthesis TG(22:0/i-18:0/a-17:0) (SMP36667); De Novo Triacylglycerol Biosynthesis TG(22:0/i-18:0/a-21:0) (SMP36668); De Novo Triacylglycerol Biosynthesis TG(22:0/i-18:0/a-25:0) (SMP36669); De Novo Triacylglycerol Biosynthesis TG(22:0/i-18:0/i-12:0) (SMP36670); De Novo Triacylglycerol Biosynthesis TG(22:0/i-18:0/i-13:0) (SMP36671); De Novo Triacylglycerol Biosynthesis TG(22:0/i-18:0/i-14:0) (SMP36672); De Novo Triacylglycerol Biosynthesis TG(22:0/i-18:0/i-15:0) (SMP36673); De Novo Triacylglycerol Biosynthesis TG(22:0/i-18:0/i-16:0) (SMP36674); De Novo Triacylglycerol Biosynthesis TG(22:0/i-18:0/i-17:0) (SMP36675); De Novo Triacylglycerol Biosynthesis TG(22:0/i-18:0/i-18:0) (SMP36676); De Novo Triacylglycerol Biosynthesis TG(22:0/i-18:0/i-19:0) (SMP36677); De Novo Triacylglycerol Biosynthesis TG(22:0/i-18:0/i-20:0) (SMP36678); De Novo Triacylglycerol Biosynthesis TG(22:0/i-18:0/i-21:0) (SMP36679); De Novo Triacylglycerol Biosynthesis TG(22:0/i-18:0/i-22:0) (SMP36680); De Novo Triacylglycerol Biosynthesis TG(22:0/i-18:0/i-24:0) (SMP36681); De Novo Triacylglycerol Biosynthesis TG(22:0/i-19:0/10:0) (SMP36682); De Novo Triacylglycerol Biosynthesis TG(22:0/i-19:0/12:0) (SMP36683); De Novo Triacylglycerol Biosynthesis TG(22:0/i-19:0/13:0) (SMP36684); De Novo Triacylglycerol Biosynthesis TG(22:0/i-19:0/14:0) (SMP36685); De Novo Triacylglycerol Biosynthesis TG(22:0/i-19:0/15:0) (SMP36686); De Novo Triacylglycerol Biosynthesis TG(22:0/i-19:0/16:0) (SMP36687); De Novo Triacylglycerol Biosynthesis TG(22:0/i-19:0/17:0) (SMP36688); De Novo Triacylglycerol Biosynthesis TG(22:0/i-19:0/18:0) (SMP36689); De Novo Triacylglycerol Biosynthesis TG(22:0/i-19:0/19:0) (SMP36690); De Novo Triacylglycerol Biosynthesis TG(22:0/i-19:0/20:0) (SMP36691); De Novo Triacylglycerol Biosynthesis TG(22:0/i-19:0/21:0) (SMP36692); De Novo Triacylglycerol Biosynthesis TG(22:0/i-19:0/8:0) (SMP36693); De Novo Triacylglycerol Biosynthesis TG(22:0/i-19:0/a-13:0) (SMP36694); De Novo Triacylglycerol Biosynthesis TG(22:0/i-19:0/a-15:0) (SMP36695); De Novo Triacylglycerol Biosynthesis TG(22:0/i-19:0/a-17:0) (SMP36696); De Novo Triacylglycerol Biosynthesis TG(22:0/i-19:0/a-21:0) (SMP36697); De Novo Triacylglycerol Biosynthesis TG(22:0/i-19:0/a-25:0) (SMP36698); De Novo Triacylglycerol Biosynthesis TG(22:0/i-19:0/i-12:0) (SMP36699); De Novo Triacylglycerol Biosynthesis TG(22:0/i-19:0/i-13:0) (SMP36700); De Novo Triacylglycerol Biosynthesis TG(22:0/i-19:0/i-14:0) (SMP36701); De Novo Triacylglycerol Biosynthesis TG(22:0/i-19:0/i-15:0) (SMP36702); De Novo Triacylglycerol Biosynthesis TG(22:0/i-19:0/i-16:0) (SMP36703); De Novo Triacylglycerol Biosynthesis TG(22:0/i-19:0/i-17:0) (SMP36704); De Novo Triacylglycerol Biosynthesis TG(22:0/i-19:0/i-18:0) (SMP36705); De Novo Triacylglycerol Biosynthesis TG(22:0/i-19:0/i-19:0) (SMP36706); De Novo Triacylglycerol Biosynthesis TG(22:0/i-19:0/i-20:0) (SMP36707); De Novo Triacylglycerol Biosynthesis TG(22:0/i-19:0/i-21:0) (SMP36708); De Novo Triacylglycerol Biosynthesis TG(22:0/i-19:0/i-22:0) (SMP36709); De Novo Triacylglycerol Biosynthesis TG(22:0/i-19:0/i-24:0) (SMP36710); De Novo Triacylglycerol Biosynthesis TG(22:0/i-20:0/10:0) (SMP36711); De Novo Triacylglycerol Biosynthesis TG(22:0/i-20:0/12:0) (SMP36712); De Novo Triacylglycerol Biosynthesis TG(22:0/i-20:0/13:0) (SMP36713); De Novo Triacylglycerol Biosynthesis TG(22:0/i-20:0/14:0) (SMP36714); De Novo Triacylglycerol Biosynthesis TG(22:0/i-20:0/15:0) (SMP36715); De Novo Triacylglycerol Biosynthesis TG(22:0/i-20:0/16:0) (SMP36716); De Novo Triacylglycerol Biosynthesis TG(22:0/i-20:0/17:0) (SMP36717); De Novo Triacylglycerol Biosynthesis TG(22:0/i-20:0/18:0) (SMP36718); De Novo Triacylglycerol Biosynthesis TG(22:0/i-20:0/19:0) (SMP36719); De Novo Triacylglycerol Biosynthesis TG(22:0/i-20:0/20:0) (SMP36720); De Novo Triacylglycerol Biosynthesis TG(22:0/i-20:0/21:0) (SMP36721); De Novo Triacylglycerol Biosynthesis TG(22:0/i-20:0/8:0) (SMP36722); De Novo Triacylglycerol Biosynthesis TG(22:0/i-20:0/a-13:0) (SMP36723); De Novo Triacylglycerol Biosynthesis TG(22:0/i-20:0/a-15:0) (SMP36724); De Novo Triacylglycerol Biosynthesis TG(22:0/i-20:0/a-17:0) (SMP36725); De Novo Triacylglycerol Biosynthesis TG(22:0/i-20:0/a-21:0) (SMP36726); De Novo Triacylglycerol Biosynthesis TG(22:0/i-20:0/a-25:0) (SMP36727); De Novo Triacylglycerol Biosynthesis TG(22:0/i-20:0/i-12:0) (SMP36728); De Novo Triacylglycerol Biosynthesis TG(22:0/i-20:0/i-13:0) (SMP36729); De Novo Triacylglycerol Biosynthesis TG(22:0/i-20:0/i-14:0) (SMP36730); De Novo Triacylglycerol Biosynthesis TG(22:0/i-20:0/i-15:0) (SMP36731); De Novo Triacylglycerol Biosynthesis TG(22:0/i-20:0/i-16:0) (SMP36732); De Novo Triacylglycerol Biosynthesis TG(22:0/i-20:0/i-17:0) (SMP36733); De Novo Triacylglycerol Biosynthesis TG(22:0/i-20:0/i-18:0) (SMP36734); De Novo Triacylglycerol Biosynthesis TG(22:0/i-20:0/i-19:0) (SMP36735); De Novo Triacylglycerol Biosynthesis TG(22:0/i-20:0/i-20:0) (SMP36736); De Novo Triacylglycerol Biosynthesis TG(22:0/i-20:0/i-21:0) (SMP36737); De Novo Triacylglycerol Biosynthesis TG(22:0/i-20:0/i-22:0) (SMP36738); De Novo Triacylglycerol Biosynthesis TG(22:0/i-20:0/i-24:0) (SMP36739); De Novo Triacylglycerol Biosynthesis TG(22:0/i-21:0/10:0) (SMP36740); De Novo Triacylglycerol Biosynthesis TG(22:0/i-21:0/12:0) (SMP36741); De Novo Triacylglycerol Biosynthesis TG(22:0/i-21:0/13:0) (SMP36742); De Novo Triacylglycerol Biosynthesis TG(22:0/i-21:0/14:0) (SMP36743); De Novo Triacylglycerol Biosynthesis TG(22:0/i-21:0/15:0) (SMP36744); De Novo Triacylglycerol Biosynthesis TG(22:0/i-21:0/16:0) (SMP36745); De Novo Triacylglycerol Biosynthesis TG(22:0/i-21:0/17:0) (SMP36746)

Protein: Glycerol-3-phosphate acyltransferase 1, mitochondrial (gene GPAM, UniProt Q9HCL2, HMDBP00838, locus 10q25.2); also called GPAT-1 (part 132 of 163)